Pathway: Fructose and mannose metabolism - Enterobacter ludwigii EN-119
KEGG pathway elg00051
Organism: Enterobacter ludwigii EN-119 (Prokaryotes > Bacteria > Enterobacteria > Enterobacter)
Genes are placed on KEGG's reference pathway by orthology. The organism may not use every step.
Class: Metabolism > Carbohydrate metabolism

## GDP-Man biosynthesis, Fru-6P => GDP-Man (module M01000, complete in this genome)
(1) D-Fructose 6-phosphate <=> D-Mannose 6-phosphate. D-Mannose 6-phosphate <=> D-Fructose 6-phosphate (R00772, EC 5.3.1.8). Catalysed by mannose-6-phosphate isomerase: BH714_06015, BH714_21415.
(2) D-Mannose 6-phosphate <=> D-Mannose 1-phosphate (R01818, EC 5.4.2.8). Catalysed by phosphomannomutase: BH714_10945.
(3) D-Mannose 1-phosphate => GDP-mannose. GTP + D-Mannose 1-phosphate <=> Diphosphate + GDP-mannose (R00885, EC 2.7.7.13). Catalysed by mannose-1-phosphate guanylyltransferase: BH714_10950.

## GDP-L-Fuc biosynthesis, GDP-Man => GDP-L-Fuc (module M01016, complete in this genome)
(1) GDP-mannose => GDP-4-dehydro-6-deoxy-D-mannose. GDP-mannose <=> GDP-4-dehydro-6-deoxy-D-mannose + H2O (R00888, EC 4.2.1.47). Catalysed by GDPmannose 4,6-dehydratase: BH714_10970.
(2) GDP-4-dehydro-6-deoxy-D-mannose => GDP-L-fucose. GDP-L-fucose + NADP+ <=> GDP-4-dehydro-6-deoxy-D-mannose + NADPH + H+ (R05692, EC 1.1.1.271). Catalysed by GDP-L-fucose synthase: BH714_10965.

## Further reactions
D-Fructose => D-Fructose 6-phosphate. ATP + D-Fructose <=> ADP + D-Fructose 6-phosphate (R00760, EC 2.7.1.4). Catalysed by fructokinase: BH714_00625, BH714_07595, BH714_17245, BH714_21375.
D-Fructose 6-phosphate => D-Fructose 1,6-bisphosphate. ATP + D-Fructose 6-phosphate <=> ADP + D-Fructose 1,6-bisphosphate (R00756, EC 2.7.1.11). Catalysed by 6-phosphofructokinase 1: BH714_14685; 6-phosphofructokinase 2: BH714_05365.
D-Fructose 1,6-bisphosphate => D-Fructose 6-phosphate. D-Fructose 1,6-bisphosphate + H2O <=> D-Fructose 6-phosphate + Orthophosphate (R00762, EC 3.1.3.11). Catalysed by fructose-1,6-bisphosphatase II: BH714_14645; fructose-1,6-bisphosphatase I: BH714_16845.
D-Fructose 1,6-bisphosphate <=> D-Glyceraldehyde 3-phosphate. D-Fructose 1,6-bisphosphate <=> Glycerone phosphate + D-Glyceraldehyde 3-phosphate (R01068, EC 4.1.2.13). Catalysed by fructose-bisphosphate aldolase, class II: BH714_17135, BH714_19250, BH714_21180; fructose-bisphosphate aldolase, class I: BH714_11140.
D-Glyceraldehyde 3-phosphate <=> Glycerone phosphate (R01015, EC 5.3.1.1). Catalysed by triosephosphate isomerase (TIM): BH714_14665.
D-Fructose 1-phosphate <=> Glycerone phosphate + D-Glyceraldehyde (R02568, EC 4.1.2.13). Catalysed by fructose-bisphosphate aldolase, class II: BH714_17135, BH714_19250, BH714_21180; fructose-bisphosphate aldolase, class I: BH714_11140.
D-Fructose 1-phosphate => D-Fructose 1,6-bisphosphate. ATP + D-Fructose 1-phosphate <=> ADP + D-Fructose 1,6-bisphosphate (R13203, EC 2.7.1.56). Catalysed by 1-phosphofructokinase: BH714_11440.
D-Fructose => D-Fructose 1-phosphate. Protein N(pi)-phospho-L-histidine + D-Fructose <=> Protein histidine + D-Fructose 1-phosphate (R03232, EC 2.7.1.202). Catalysed by fructose PTS system EIIA component: BH714_17145; fructose PTS system EIIBC or EIIC component: BH714_11435, BH714_16950, BH714_17140.
D-Mannose => D-Mannose 6-phosphate. Protein N(pi)-phospho-L-histidine + D-Mannose <=> Protein histidine + D-Mannose 6-phosphate (R02630, EC 2.7.1.191). Catalysed by mannose PTS system EIIA component: BH714_18130; mannose PTS system EIIC component: BH714_09460, BH714_18120; mannose PTS system EIID component: BH714_09465.
1,4-beta-D-Mannan => D-Mannose. 1,4-beta-D-Mannan + (n-1) H2O <=> n D-Mannose (R01332, EC 3.2.1.78). Catalysed by mannan endo-1,4-beta-mannosidase: BH714_05025.
2-(alpha-D-Mannosyl)-3-phosphoglycerate => 2-O-(alpha-D-Mannosyl)-D-glycerate. 2-(alpha-D-Mannosyl)-3-phosphoglycerate + H2O <=> 2-O-(alpha-D-Mannosyl)-D-glycerate + Orthophosphate (R05790, EC 3.1.3.70). Catalysed by mannosyl-3-phosphoglycerate phosphatase: BH714_10255.
L-Rhamnose <=> L-Rhamnulose (R02437, EC 5.3.1.14). Catalysed by L-rhamnose isomerase: BH714_14745.
L-Rhamnulose => L-Rhamnulose 1-phosphate. ATP + L-Rhamnulose <=> ADP + L-Rhamnulose 1-phosphate (R03014, EC 2.7.1.5). Catalysed by rhamnulokinase: BH714_14740.
L-Rhamnulose 1-phosphate => (S)-Lactaldehyde + Glycerone phosphate. L-Rhamnulose 1-phosphate <=> Glycerone phosphate + (S)-Lactaldehyde (R02263, EC 4.1.2.19). Catalysed by rhamnulose-1-phosphate aldolase: BH714_14750.
alpha-D-Glucose <=> D-Fructose (R00878, EC 5.3.1.5). Catalysed by xylose isomerase: BH714_16005, BH714_22715.
D-Sorbitol => Sorbitol 6-phosphate. Protein N(pi)-phospho-L-histidine + D-Sorbitol <=> Protein histidine + Sorbitol 6-phosphate (R05820, EC 2.7.1.198). Catalysed by glucitol/sorbitol PTS system EIIA component: BH714_22145; glucitol/sorbitol PTS system EIIB component: srlE (BH714_22150); glucitol/sorbitol PTS system EIIC component: srlA (BH714_22155).
Sorbitol 6-phosphate <=> D-Fructose 6-phosphate. Sorbitol 6-phosphate + NAD+ <=> D-Fructose 6-phosphate + NADH + H+ (R07133, EC 1.1.1.140). Catalysed by sorbitol-6-phosphate 2-dehydrogenase: BH714_22140.
L-Fuculose => L-Fuculose 1-phosphate. ATP + L-Fuculose <=> ADP + L-Fuculose 1-phosphate (R03241, EC 2.7.1.51). Catalysed by L-fuculokinase: BH714_10005.
L-Fuculose 1-phosphate => (S)-Lactaldehyde + Glycerone phosphate. L-Fuculose 1-phosphate <=> Glycerone phosphate + (S)-Lactaldehyde (R02262, EC 4.1.2.17). Catalysed by L-fuculose-phosphate aldolase: BH714_10020.
alpha-L-Fucopyranose <=> beta-L-Fucopyranose (R10764, EC 5.1.3.29). Catalysed by L-fucose mutarotase: BH714_10000.
D-Mannitol 1-phosphate <=> D-Fructose 6-phosphate. D-Mannitol 1-phosphate + NAD+ <=> D-Fructose 6-phosphate + NADH + H+ (R00758, EC 1.1.1.17). Catalysed by mannitol-1-phosphate 5-dehydrogenase: BH714_15855.
D-Mannitol 1-phosphate <=> Mannitol. D-Mannitol 1-phosphate + H2O <=> Mannitol + Orthophosphate (R02167, EC 3.1.3.22). Catalysed by mannitol-1-/sugar-/sorbitol-6-phosphatase: BH714_11875; mannitol-1-/sugar-/sorbitol-6-/2-deoxyglucose-6-phosphatase: BH714_05345.
Mannitol => D-Mannitol 1-phosphate. Protein N(pi)-phospho-L-histidine + Mannitol <=> Protein histidine + D-Mannitol 1-phosphate (R02704, EC 2.7.1.197). Catalysed by mannitol PTS system EIICBA or EIICB component: BH714_15860.

## Modules complete in this genome
GDP-L-Fuc biosynthesis, GDP-Man => GDP-L-Fuc (M01016)
GDP-Man biosynthesis, Fru-6P => GDP-Man (M01000)
